Cofactor and Prosthetic Group Biosynthesis in Coxiella burnetii RSA 493
Subsystem of KBase model GCF_000007765.2, a genome-scale metabolic model of Coxiella burnetii RSA 493. It holds 3 reactions and 5 genes.
The model file names no subsystems; reactions are grouped by the subsystem or pathway that their identifiers have in BiGG, VMH, KEGG or MetaCyc, so a group may be only a fragment of its pathway.

reaction | equation | compartment | EC | gene rule | PMID
rxn08180_c0: Biotin synthase | S-Adenosyl-L-methionine + S + Dethiobiotin → L-Methionine + H+ + BIOT + 5'-Deoxyadenosine | cytosol | 2.8.1.6 | bioB [CBU_1007] | -
rxn09310_c0: thiazole phosphate synthesis | ATP + L-Tyrosine + L-Cysteine + 1-deoxy-D-xylulose5-phosphate → H2O + CO2 + PPi + AMP + L-Alanine + 2 H+ + 4-Methyl-5--2-phosphoethyl-thiazole + 4-Hydroxy-benzylalcohol | cytosol | - | csdB [CBU_1357] and thiG [CBU_0333] and nifS [CBU_1129] and CBU_0876 | -
rxn10094_c0: S-adenosylmethione:2-demethylmenaquinone methyltransferase | S-Adenosyl-L-methionine + 2-Demethylmenaquinone 8 → S-Adenosyl-homocysteine + H+ + Menaquinone 8 | cytosol | - | - | -